pairedModel_1A01_Kbase.sbml_AS40_Kbase (ashi198/FBA_analysis): genome-scale metabolic model of an organism or community that the file does not name
File pairedModel_1A01_Kbase.sbml_AS40_Kbase.sbml.mat in the GitHub repository ashi198/FBA_analysis.

The model has 2736 reactions, 2498 metabolites and 0 genes. Metabolites by compartment: cytosol_0 2117, extracellular space 230, compartment u 151.
The model file names no subsystems; reactions are grouped by the subsystem or pathway that their identifiers have in BiGG, VMH, KEGG or MetaCyc, so a group may be only a fragment of its pathway.

Subsystems (reactions, genes):
- Reactions with no subsystem: 2070, 0
- Transport: 277, 0
- Transport, intercellular: 230, 0
- Exchange: 151, 0
- Exchange and demand reactions: 6, 0
- Demand: 2, 0

Biomass reaction GramNegativeBiomass auto biomass: 40.1102 ATP + 0.50987 Glycine + 0.00280616 GSH + 0.179456 L Serine + 0.00280616 CoA + 0.00280616 UDP N acetylglucosamine + 35.5403 H2O + 0.219088 L Glutamate + 0.0761465 L Cysteine + 0.0140991 dCTP + 0.00280616 TPP + 0.00280616 ACP + DNA replication + 0.00280616 Ubiquinone 8 + 0.00280616 NAD + 0.200831 L Aspartate + 0.135407 GTP + 0.00280616 Sulfate + 0.0841036 CTP + 0.00280616 10 Formyltetrahydrofolate + 0.00280616 NADP + 0.00280616 FAD + 0.00280616 Menaquinone 8 + 0.00280616 5 Methyltetrahydrofolate + 0.00280616 S Adenosyl L methionine + 0.0179443 dATP + 0.154519 L Phenylalanine + 0.184355 L Proline + 0.00280616 Pyridoxal phosphate + 0.0792636 L Histidine + 0.219088 L Glutamine + 0.200831 L Asparagine + 0.0311453 phosphatidylethanolamine dioctadecanoyl + 0.427934 L Alanine + 0.0311453 Phosphatidylglycerol dioctadecanoyl + 0.0250106 Bactoprenyl diphosphate + 0.00280616 2 Demethylmenaquinone 8 + 0.00280616 Ca2 plus + 0.00280616 Cu2 plus + 0.00280616 Tetrahydrofolate + 0.246697 L Arginine + 0.00280616 Riboflavin + 0.0908319 UTP + 0.0179443 TTP + 0.0140991 dGTP + 0.00280616 K plus + 0.120677 L Tyrosine + 0.127801 L Methionine + 0.00280616 Heme + 0.00280616 FMN + 0.241799 L Isoleucine + 0.00280616 Zn2 plus + 0.211073 L Threonine + RNA transcription + 0.00280616 Spermidine + 0.352233 L Valine + 0.375389 L Leucine + 0.285438 L Lysine + 0.00280616 BIOT + Protein biosynthesis + 0.00280616 Putrescine + 0.0472019 L Tryptophan + 0.00280616 fe3 + 0.00280616 Mg + 0.00280616 Fe2 plus + 0.00280616 Co2 plus + 0.00280616 Calomide + 0.00280616 Siroheme + 0.0250106 Peptidoglycan polymer n subunits + 0.00280616 Cl + 0.00280616 Mn2 plus + 0.0311453 Stearoylcardiolipin B subtilis + 0.0250106 core oligosaccharide lipid A => 0.484605 PPi + 40 H plus + 40 ADP + 39.9972 Phosphate + 0.00280616 apo ACP + 0.00280616 Cobinamide + 0.00280616 Dimethylbenzimidazole + 0.0250106 Peptidoglycan polymer n 1 subunits + Biomass

Biomass reaction GramNegativeBiomass auto biomass: 0.00280616 TPP + 0.179456 L Serine + 0.00280616 CoA + 40.1102 ATP + 0.00280616 UDP N acetylglucosamine + 0.00280616 NAD + 0.0106716 dCTP + 0.00280616 NADP + 35.5403 H2O + 0.00280616 ACP + DNA replication + 0.00280616 Ubiquinone 8 + 0.50987 Glycine + 0.200831 L Aspartate + 0.135407 GTP + 0.00280616 Sulfate + 0.0841036 CTP + 0.0761465 L Cysteine + 0.219088 L Glutamate + 0.00280616 10 Formyltetrahydrofolate + 0.00280616 5 Methyltetrahydrofolate + 0.00280616 S Adenosyl L methionine + 0.0213753 dATP + 0.154519 L Phenylalanine + 0.427934 L Alanine + 0.00280616 Pyridoxal phosphate + 0.00280616 FAD + 0.00280616 Menaquinone 8 + 0.00280616 2 Demethylmenaquinone 8 + 0.0311453 phosphatidylethanolamine dioctadecanoyl + 0.00280616 Cu2 plus + 0.00280616 Tetrahydrofolate + 0.246697 L Arginine + 0.0908319 UTP + 0.0213753 TTP + 0.219088 L Glutamine + 0.184355 L Proline + 0.0106716 dGTP + 0.00280616 K plus + 0.120677 L Tyrosine + 0.127801 L Methionine + 0.00280616 Heme + 0.00280616 Riboflavin + 0.00280616 FMN + 0.241799 L Isoleucine + 0.211073 L Threonine + RNA transcription + 0.375389 L Leucine + 0.00280616 BIOT + Protein biosynthesis + 0.0472019 L Tryptophan + 0.0792636 L Histidine + 0.285438 L Lysine + 0.00280616 Mg + 0.00280616 Fe2 plus + 0.00280616 Zn2 plus + 0.00280616 fe3 + 0.00280616 Mn2 plus + 0.00280616 Co2 plus + 0.00280616 Putrescine + 0.00280616 GSH + 0.00280616 Calomide + 0.352233 L Valine + 0.00280616 Siroheme + 0.0250106 Bactoprenyl diphosphate + 0.0250106 Peptidoglycan polymer n subunits + 0.200831 L Asparagine + 0.0250106 core oligosaccharide lipid A + 0.0311453 Phosphatidylglycerol dioctadecanoyl + 0.00280616 Cl + 0.00280616 Ca2 plus + 0.0311453 Stearoylcardiolipin B subtilis + 0.00280616 Spermidine => 0.484612 PPi + 40 H plus + 40 ADP + 39.9972 Phosphate + 0.00280616 apo ACP + 0.00280616 Cobinamide + 0.0250106 Peptidoglycan polymer n 1 subunits + 0.00280616 Dimethylbenzimidazole + Biomass